One subsystem of bin_216 (David-Lee86/min-com-choc), a genome-scale metabolic model of an organism or community that the file does not name: 4 reactions and 3 genes.

1. L-Histidine ammonia-lyase
   L-histidine => ammonium + urocanate  (cytosol)
   Genes: bin_216_contig2_129186_129488_+

2. 4,5-Dihydro-4-oxo-5-imidazolepropanoate hydro-lyase
   urocanate + H2O => 4-imidazolone-5-propanoate  (cytosol)
   Genes: bin_216_contig2_135720_137756_+

3. 4-imidazolone-5-propanoate amidohydrolase
   4-imidazolone-5-propanoate + H2O => N-formimino-L-glutamate  (cytosol)
   Genes: bin_216_contig2_137764_139026_+

4. N-Formimino-L-glutamate formiminohydrolase
   H2O + N-formimino-L-glutamate => L-glutamate + formamide  (cytosol)

Subsystem: L-histidine degradation I